Phaeodactylum tricornutum CCAP 1055_GCF_000150955.2.seed (wupeng1998/PEAR): Valine, leucine and isoleucine degradation
Organism: Phaeodactylum tricornutum
22 reactions and 21 genes.
The model file names no subsystems; reactions are grouped by the subsystem or pathway that their identifiers have in BiGG, VMH, KEGG or MetaCyc, so a group may be only a fragment of its pathway.

1. Propanoyl-CoA:carbon-dioxide ligase (ADP-forming), EC 6.4.1.3
   ATP + Propionyl-CoA + H2CO3 -> ADP + Phosphate + H+ + D-methylmalonyl-CoA  (cytosol)
   Genes: XP_002176492.1 or XP_002180263.1

2. Methylmalonyl-CoA epimerase, EC 5.1.99.1
   L-methylmalonyl-CoA <-> D-methylmalonyl-CoA  (cytosol)
   Genes: XP_002185856.1

3. (2S,3S)-3-hydroxy-2-methylbutanoyl-CoA:NAD+ oxidoreductase, EC 1.1.1.178, 1.1.1.35
   NAD + 2-methyl-3-hydroxy-butyryl-CoA <-> NADH + H+ + 2-Methylacetoacetyl-CoA  (cytosol)
   Genes: XP_002179641.1 or XP_002184394.1

4. acetyl-CoA:propanoyl-CoA 2-C-acetyltransferase, EC 2.3.1.16, 2.3.1.9
   Acetyl-CoA + Propionyl-CoA <-> CoA + 2-Methylacetoacetyl-CoA  (cytosol)
   Genes: XP_002180190.1 or XP_002180306.1

5. 2-methylpropanoyl-CoA:enzyme N6-(dihydrolipoyl)lysine S-(2-methylpropanoyl)transferase, EC 2.3.1.168
   Dihydrolipoamide + Isobutyryl-CoA <-> CoA + S-(2-Methylpropionyl)-dihydrolipoamide  (cytosol)
   Genes: XP_002178435.1

6. rxn07431, EC 1.2.4.4
   Lipoamide + 2-Methyl-1-hydroxypropyl-TPP <-> TPP + S-(2-Methylpropionyl)-dihydrolipoamide  (cytosol)
   Genes: XP_002178678.1 and XP_002177386.1

7. rxn07434, EC 1.2.4.4
   TPP + H+ + 3MOP -> CO2 + 2-Methyl-1-hydroxybutyl-TPP  (cytosol)
   Genes: XP_002178678.1 and XP_002177386.1

8. rxn07435, EC 1.2.4.4
   Lipoamide + 2-Methyl-1-hydroxybutyl-TPP <-> TPP + S-(2-Methylbutanoyl)-dihydrolipoamide-E  (cytosol)
   Genes: XP_002178678.1 and XP_002177386.1

9. rxn07433, EC 1.2.4.4
   Lipoamide + 3-Methyl-1-hydroxybutyl-TPP <-> TPP + S-(3-Methylbutanoyl)-dihydrolipoamide-E  (cytosol)
   Genes: XP_002178678.1 and XP_002177386.1

10. rxn07430, EC 1.2.4.4
   TPP + H+ + 3-Methyl-2-oxobutanoate -> CO2 + 2-Methyl-1-hydroxypropyl-TPP  (cytosol)
   Genes: XP_002178678.1 and XP_002177386.1

11. rxn07432, EC 1.2.4.4
   TPP + H+ + 4MOP -> CO2 + 3-Methyl-1-hydroxybutyl-TPP  (cytosol)
   Genes: XP_002178678.1 and XP_002177386.1

12. 3-methylbutanoyl-CoA:enzyme N6-(dihydrolipoyl)lysine S-(3-methylbutanoyl)transferase, EC 2.3.1.168
   Dihydrolipoamide + Isovaleryl-CoA <-> CoA + S-(3-Methylbutanoyl)-dihydrolipoamide-E  (cytosol)
   Genes: XP_002178435.1

13. (S)-2-methylbutanoyl-CoA:enzyme N6-(dihydrolipoyl)lysine S-(2-methylbutanoyl)transferase, EC 2.3.1.168
   Dihydrolipoamide + 2-Methylbutyryl-CoA <-> CoA + S-(2-Methylbutanoyl)-dihydrolipoamide-E  (cytosol)
   Genes: XP_002178435.1

14. L-Isoleucine:2-oxoglutarate aminotransferase, EC 2.6.1.42
   2-Oxoglutarate + L-Isoleucine <-> L-Glutamate + 3MOP  (cytosol)
   Genes: XP_002177782.1 or XP_002178037.1 or XP_002181656.1 or XP_002178511.1

15. L-Valine:2-oxoglutarate aminotransferase, EC 2.6.1.42, 2.6.1.6
   2-Oxoglutarate + L-Valine <-> L-Glutamate + 3-Methyl-2-oxobutanoate  (cytosol)
   Genes: XP_002177782.1 or XP_002178037.1 or XP_002181656.1 or XP_002178511.1

16. L-Leucine:2-oxoglutarate aminotransferase, EC 2.6.1.42, 2.6.1.6, 2.6.1.67
   2-Oxoglutarate + L-Leucine <-> L-Glutamate + 4MOP  (cytosol)
   Genes: XP_002177782.1 or XP_002178037.1 or XP_002181656.1 or XP_002178511.1

17. (S)-3-Hydroxyisobutyryl-CoA hydro-lyase, EC 4.2.1.17
   H2O + Methacrylyl-CoA <-> (S)-3-Hydroxyisobutyryl-CoA  (cytosol)
   Genes: XP_002185042.1 or XP_002179641.1 or XP_002182878.1 or XP_002184394.1

18. (S)-3-Hydroxyisobutyryl-CoA hydrolase, EC 3.1.2.4
   H2O + (S)-3-Hydroxyisobutyryl-CoA -> CoA + H+ + 3-Hydroxyisobutyrate  (cytosol)
   Genes: XP_002180629.1

19. (2S,3S)-3-Hydroxy-2-methylbutanoyl-CoA hydro-liase, EC 4.2.1.17
   2-methyl-3-hydroxy-butyryl-CoA <-> H2O + Tiglyl-CoA  (cytosol)
   Genes: XP_002185042.1 or XP_002179641.1 or XP_002182878.1 or XP_002184394.1

20. 3-Methylbutanoyl-CoA:(acceptor) 2,3-oxidoreductase, EC 1.3.8.4, 1.3.99.10, 1.3.99.3
   FADH2 + Dimethylacryloyl-CoA -> FAD + H+ + Isovaleryl-CoA  (cytosol)
   Genes: XP_002182225.1

21. (R)-Methylmalonyl-CoA CoA-carbonylmutase, EC 5.4.99.2
   L-methylmalonyl-CoA <-> Succinyl-CoA  (cytosol)
   Genes: XP_002179504.1

22. 3-Methylcrotonoyl-CoA:carbon-dioxide ligase (ADP-forming), EC 6.4.1.4
   ATP + H2CO3 + Dimethylacryloyl-CoA -> ADP + Phosphate + H+ + 3-Methylglutaconyl-CoA  (cytosol)
   Genes: XP_002186425.1 or XP_002178974.1

Genes: XP_002178678.1, XP_002177386.1, XP_002180629.1, XP_002176492.1, XP_002180263.1, XP_002179641.1, XP_002184394.1, XP_002178435.1, XP_002177782.1, XP_002178037.1, XP_002181656.1, XP_002178511.1, XP_002185042.1, XP_002182878.1, XP_002185856.1, XP_002182225.1, XP_002179504.1, XP_002186425.1, XP_002178974.1, XP_002180190.1, XP_002180306.1